One subsystem of Path2Models BMID000000141968, a genome-scale metabolic model of Rahnella aquatilis HX2: 14 reactions and 11 genes.
The model assigns no subsystems; reactions are grouped by the KEGG pathway of their KEGG reaction, so a group may be only a fragment of its pathway. Arrows are two-way because the pipeline did not curate directions.

1. UDP-N-acetylmuramoyl-L-alanyl-D-glutamyl-meso-2,6-diaminoheptanedioate:D-alanyl-D-alanine ligase(ADP-forming), EC 6.3.2.10, 6.3.2.15
   H(+) + UDP-N-acetylmuramoyl-L-alanyl-D-glutamyl-6-carboxy-L-lysyl-D-alanyl-D-alanine + ADP + phosphate ⇌ UDP-N-acetylmuramoyl-L-alanyl-D-gamma-glutamyl-meso-2,6-diaminoheptanedioate(4-) + ATP + D-alanyl-D-alanine  (intracellular)
   Genes: Q7S_19020

2. D-alanine:D-alanine ligase (ADP-forming), EC 6.3.2.4
   H(+) + D-alanyl-D-alanine + ADP + phosphate ⇌ 2 D-alanine zwitterion + ATP  (intracellular)
   Genes: Q7S_15455 or Q7S_18990

3. UDP-N-acetylmuramoyl-L-alanyl-D-glutamyl-L-lysine:alanyl-D-alanine ligase (ADP-forming), EC 6.3.2.10
   H(+) + ADP + UDP-N-acetyl-alpha-D-muramoyl-L-alanyl-gamma-D-glutamyl-L-lysyl-D-alanyl-D-alanine + phosphate ⇌ ATP + D-alanyl-D-alanine + UDP-N-acetylmuramoyl-L-alanyl-D-gamma-glutamyl-L-lysine(3-)  (intracellular)
   Genes: Q7S_19020

4. UDP-N-acetylmuramoyl-L-alanyl-D-glutamate:(L)-meso-2,6-diaminoheptanedioate gamma-ligase (ADP-forming), EC 6.3.2.13
   H(+) + UDP-N-acetylmuramoyl-L-alanyl-D-gamma-glutamyl-meso-2,6-diaminoheptanedioate(4-) + ADP + phosphate ⇌ ATP + meso-2,6-diaminopimelic acid dizwitterion + UDP-N-acetylmuramoyl-L-alanyl-D-glutamate(4-)  (intracellular)
   Genes: Q7S_19025

5. UDP-N-acetylmuramoyl-L-alanine:D-glutamate ligase(ADP-forming), EC 6.3.2.9
   H(+) + ADP + phosphate + UDP-N-acetylmuramoyl-L-alanyl-D-glutamate(4-) ⇌ UDP-N-acetylmuramoyl-L-alaninate(3-) + ATP + D-glutamate  (intracellular)
   Genes: Q7S_19010

6. UDP-N-acetylmuramate:L-alanine ligase (ADP-forming), EC 6.3.2.8
   H(+) + UDP-N-acetylmuramoyl-L-alaninate(3-) + ADP + phosphate ⇌ ATP + L-alanine zwitterion + UDP-N-acetyl-alpha-D-muramate  (intracellular)
   Genes: Q7S_18995

7. UDP-N-acetylmuramate:NADP+ oxidoreductase, EC 1.1.1.158
   H(+) + NADH(2-) + UDP-N-acetyl-3-O-(1-carboxylatovinyl)-alpha-D-glucosamine ⇌ UDP-N-acetyl-alpha-D-muramate + NAD(+)  (intracellular)
   Genes: Q7S_21055

8. UDP-N-acetylmuramate:NADP+ oxidoreductase, EC 1.1.1.158
   H(+) + UDP-N-acetyl-3-O-(1-carboxylatovinyl)-alpha-D-glucosamine + NADPH ⇌ NADP(+) + UDP-N-acetyl-alpha-D-muramate  (intracellular)
   Genes: Q7S_21055

9. undecaprenyl-diphosphate phosphohydrolase, EC 3.6.1.27
   H2O + Undecaprenyl diphosphate ⇌ H(+) + ditrans,octacis-undecaprenyl phosphate + phosphate  (intracellular)
   Genes: Q7S_02805

10. UDPMurAc(oyl-L-Ala-D-gamma-Glu-L-Lys-D-Ala-D-Ala):undecaprenyl-phosphate phospho-N-acetylmuramoyl-pentapeptide-transferase, EC 2.7.8.13
   undecaprenyldiphosphonato-N-acetylmuramoyl-L-alanyl-D-gamma-glutamyl-L-lysyl-D-alanyl-D-alanine + UMP(2-) ⇌ UDP-N-acetyl-alpha-D-muramoyl-L-alanyl-gamma-D-glutamyl-L-lysyl-D-alanyl-D-alanine + ditrans,octacis-undecaprenyl phosphate  (intracellular)
   Genes: Q7S_19015

11. UDP-N-acetylmuramoyl-L-alanyl-gamma-D-glutamyl-meso-2,6-diaminopimeloyl-D-alanyl-D-alanine:undecaprenyl-phosphate phospho-N-acetylmuramoyl-pentapeptide-transferase, EC 2.7.8.13
   UDP-N-acetylmuramoyl-L-alanyl-D-glutamyl-6-carboxy-L-lysyl-D-alanyl-D-alanine + ditrans,octacis-undecaprenyl phosphate ⇌ N-acetylmuramoyl-L-alanyl-D-glutamyl-meso-2,6-diaminopimelyl-D-alanyl-D-alanine-diphosphoundecaprenol + UMP(2-)  (intracellular)
   Genes: Q7S_19015

12. UDP-N-acetyl-D-glucosamine:undecaprenyl-diphospho-N-acetylmuramoyl-L-alanyl-gamma-D-glutamyl-meso-2,6-diaminopimeloyl-D-alanyl-D-alanine 4-beta-N-acetylglucosaminlytransferase, EC 2.4.1.227
   H(+) + N-acetylmuramoyl-L-alanyl-D-glutamyl-meso-2,6-diaminopimelyl-D-alanyl-D-alanine-diphosphoundecaprenyl-N-acetylglucosamine + UDP ⇌ N-acetylmuramoyl-L-alanyl-D-glutamyl-meso-2,6-diaminopimelyl-D-alanyl-D-alanine-diphosphoundecaprenol + UDP-N-acetyl-alpha-D-glucosamine(2-)  (intracellular)
   Genes: Q7S_19000

13. Phosphoenolpyruvate:UDP-N-acetyl-D-glucosamine 1-carboxyvinyl-transferase, EC 2.5.1.7
   UDP-N-acetyl-alpha-D-glucosamine(2-) + phosphoenolpyruvate ⇌ UDP-N-acetyl-3-O-(1-carboxylatovinyl)-alpha-D-glucosamine + phosphate  (intracellular)
   Genes: Q7S_20175

14. UDP-N-acetyl-D-glucosamine:N-acetyl-alpha-D-muramyl(oyl-L-Ala-gamma-D-Glu-L-Lys-D-Ala-D-Ala)-diphosphoundecaprenol 4-beta-N-acetylglucosaminlytransferase, EC 2.4.1.227
   H(+) + undecaprenyldiphosphonato-N-acetyl-(N-acetylglucosaminyl)muramoyl-L-alanyl-gamma-D-glutamyl-L-lysyl-D-alanyl-D-alanine + UDP ⇌ undecaprenyldiphosphonato-N-acetylmuramoyl-L-alanyl-D-gamma-glutamyl-L-lysyl-D-alanyl-D-alanine + UDP-N-acetyl-alpha-D-glucosamine(2-)  (intracellular)
   Genes: Q7S_19000

Genes: Q7S_19020, Q7S_19025, Q7S_18995, Q7S_19010, Q7S_15455, Q7S_18990, Q7S_20175, Q7S_21055, Q7S_02805, Q7S_19000, Q7S_19015

Subsystem: Peptidoglycan biosynthesis